Cardiolipin Biosynthesis CL(i-13:0/18:2(9Z,11Z)/21:0/a-21:0) (SMP0242196)

Organism: Homo sapiens
Category: Metabolite Pathway / Metabolic

Description:
Cardiolipin (CL) is an important component of the inner mitochondrial membrane where it constitutes about 20% of the total lipid composition. It is essential for the optimal function of numerous enzymes that are involved in mitochondrial energy metabolism (Wikipedia). Cardiolipin biosynthesis occurs mainly in the mitochondria, but there also exists an alternative synthesis route for CDP-diacylglycerol that takes place in the endoplasmic reticulum. This second route may supplement this pathway. All membrane-localized enzymes are coloured dark green in the image. First, dihydroxyacetone phosphate (or glycerone phosphate) from glycolysis is used by the cytosolic enzyme glycerol-3-phosphate dehydrogenase [NAD(+)] to synthesize sn-glycerol 3-phosphate. Second, the mitochondrial outer membrane enzyme glycerol-3-phosphate acyltransferase esterifies an acyl-group to the sn-1 position of sn-glycerol 3-phosphate to form 1-acyl-sn-glycerol 3-phosphate (lysophosphatidic acid or LPA). Third, the enzyme 1-acyl-sn-glycerol-3-phosphate acyltransferase converts LPA into phosphatidic acid (PA or 1,2-diacyl-sn-glycerol 3-phosphate) by esterifying an acyl-group to the sn-2 position of the glycerol backbone. PA is then transferred to the inner mitochondrial membrane to continue cardiolipin synthesis. Fourth, magnesium-dependent phosphatidate cytidylyltransferase catalyzes the conversion of PA into CDP-diacylglycerol. Fifth, CDP-diacylglycerol--glycerol-3-phosphate 3-phosphatidyltransferase synthesizes phosphatidylglycerophosphate (PGP). Sixth, phosphatidylglycerophosphatase and protein-tyrosine phosphatase dephosphorylates PGP to form phosphatidylglycerol (PG). Last, cardiolipin synthase catalyzes the synthesis of cardiolipin by transferring a phosphatidyl group from a second CDP-diacylglycerol to PG. It requires a divalent metal cation cofactor.

Reactions among these elements:
1. Dihydroxyacetone phosphate + NADH => Glycerol 3-phosphate + NAD; enzyme: Glycerol-3-phosphate dehydrogenase [NAD(+)], cytoplasmic (GPD1)
2. Isotridecanoyl-CoA + Glycerol 3-phosphate => Coenzyme A + LysoPA(i-13:0/0:0); enzyme: Glycerol-3-phosphate acyltransferase (GPAM)
3. LysoPA(i-13:0/0:0) + (9Z,11Z)-Octadecadienoyl-CoA => PA(i-13:0/18:2(9Z,11Z)) + Coenzyme A; enzyme: 1-Acyl-sn-glycerol-3-phosphate acyltransferase epsilon (AGPAT5)
4. Cytidine triphosphate + PA(i-13:0/18:2(9Z,11Z)) => Pyrophosphate + CDP-DG(i-13:0/18:2(9Z,11Z)); enzyme: Phosphatidate cytidylyltransferase 2 (CDS2)
5. CDP-DG(i-13:0/18:2(9Z,11Z)) + Glycerol 3-phosphate => PGP(i-13:0/18:2(9Z,11Z)) + Cytidine monophosphate; enzyme: CDP-diacylglycerol--glycerol-3-phosphate 3-phosphatidyltransferase, mitochondrial (PGS1)

Proteins:
Glycerol-3-phosphate dehydrogenase [NAD(+)], cytoplasmic (GPD1, P21695); 1-Acyl-sn-glycerol-3-phosphate acyltransferase epsilon (AGPAT5, Q9NUQ2); Phosphatidate cytidylyltransferase 2 (CDS2, O95674); CDP-diacylglycerol--glycerol-3-phosphate 3-phosphatidyltransferase, mitochondrial (PGS1, Q32NB8); Phosphatidylglycerophosphatase and protein-tyrosine phosphatase 1 (PTPMT1, Q8WUK0); Cardiolipin synthase (CRLS1, Q9UJA2); Glycerol-3-phosphate acyltransferase

Genes in the diagram:
GPAM

Metabolites:
(9Z,11Z)-Octadecadienoyl-CoA; CDP-DG(i-13:0/18:2(9Z,11Z)); Coenzyme A; Cytidine monophosphate; Cytidine triphosphate; Dihydroxyacetone phosphate; Glycerol 3-phosphate; Hydrogen Ion; Isotridecanoyl-CoA; LysoPA(i-13:0/0:0); NAD; NADH; PA(i-13:0/18:2(9Z,11Z)); PG(16:0/16:0); PGP(i-13:0/18:2(9Z,11Z)); Phosphate; Pyrophosphate; Water

References:
PMID 16678169, PMID 21173190, PMID 22409430, PMID 18238778, PMID 16460752, PMID 24549054, PMID 7772607, PMID 14702039, PMID 17974005